Benzoate degradation in Clostridium acetobutylicum (strain ATCC 824 / DSM 792 / JCM 1419 / LMG 5710 / VKM B-1787)
Subsystem of Path2Models BMID000000141447, a genome-scale metabolic model of Clostridium acetobutylicum (strain ATCC 824 / DSM 792 / JCM 1419 / LMG 5710 / VKM B-1787). It holds 7 reactions and 11 genes.
The model assigns no subsystems; reactions are grouped by the KEGG pathway of their KEGG reaction, so a group may be only a fragment of its pathway. Arrows are two-way because the pipeline did not curate directions.

- CoA + acetoacetyl-CoA(4-) ⇌ 2 acetyl-CoA(4-) in the intracellular. Acetyl-CoA:acetyl-CoA C-acetyltransferase (EC 2.3.1.16, 2.3.1.9), encoded by CA_C2873 or CA_P0078.
- H(+) + NADH(2-) + acetyl-CoA(4-) ⇌ CoA + acetaldehyde + NAD(+) in the intracellular. acetaldehyde:NAD+ oxidoreductase (CoA-acetylating) (EC 1.2.1.10), encoded by CA_P0035 or CA_P0162 or MetaCyc_GJIH_3880_MONOMER.
- H(+) + acetoacetyl-CoA(4-) + NADPH ⇌ (S)-3-hydroxybutanoyl-CoA(4-) + NADP(+) in the intracellular. (S)-3-Hydroxybutanoyl-CoA:NADP+ oxidoreductase (EC 1.1.1.157, 1.1.1.35), encoded by CA_C2708.
- H2O + crotonoyl-CoA(4-) ⇌ (S)-3-hydroxybutanoyl-CoA(4-) in the intracellular. (S)-3-Hydroxybutanoyl-CoA hydro-lyase (EC 4.2.1.-, 4.2.1.116, 4.2.1.17, 4.2.1.55), encoded by CA_C2712 or MetaCyc_GJIH_2061_MONOMER or MetaCyc_GJIH_2065_MONOMER.
- reduced ferredoxin + 2 H2O + benzoyl-CoA + 2 ATP ⇌ cyclohexa-1,5-diene-1-carbonyl-CoA(4-) + oxidized ferredoxin + 2 ADP + 2 phosphate in the intracellular. cyclohexa-1,5-diene-1-carbonyl-CoA:ferredoxin oxidoreductase (aromatizing, ATP-forming) (EC 1.3.7.8), encoded by MetaCyc_GJIH_3727_MONOMER.
- H(+) + cis,cis-muconate ⇌ 5-oxo-2,5-dihydro-2-furylacetate in the intracellular. 2,5-Dihydro-5-oxofuran-2-acetate lyase (decyclizing) (EC 5.5.1.1), encoded by MetaCyc_GJIH_95_MONOMER.
- H(+) + trans-glutaconyl-CoA ⇌ CO(2) + crotonoyl-CoA(4-) in the intracellular. Glutaconyl-1-CoA carboxy-lyase (EC 1.3.8.6, 4.1.1.70), no gene assigned.